Mada106 (Talon-Jost/SynCom): catechol degradation to 2-hydroxypentadienoate II
Organism: an organism or community that the file does not name
7 reactions and 4 genes.

1. Catechol:oxygen 2,3-oxidoreductase(decyclizing), EC 1.13.11.2
   O2 + Catechol → H+ + 2-Hydroxymuconic semialdehyde  (cytosol)

2. 2-Hydroxymuconate semialdehyde:NAD+ 6-oxidoreductase, EC 1.2.1.85
   H2O + NAD + 2-Hydroxymuconic semialdehyde ⇌ 2 H+ + NADH + 2-Hydroxymuconate  (cytosol)
   Genes: gnl_DSMZ_unitig_0_quiver_consensus_1021363_1022832 or gnl_DSMZ_unitig_0_quiver_consensus_1567961_1566486 or gnl_DSMZ_unitig_0_quiver_consensus_2879809_2881311 or gnl_DSMZ_unitig_0_quiver_consensus_3071914_3070475

3. 3-Methylcatechol:oxygen 2,3-oxidoreductase(decyclizing), EC 1.13.11.2
   O2 + 3-Methylcatechol → H+ + 2-Hydroxy-6-oxo-hept-2,4-dienoate  (cytosol)

4. 4-Methylcatechol:oxygen 2,3-oxidoreductase(decyclizing), EC 1.13.11.2
   O2 + 4-Methylcatechol → H+ + 2-Hydroxy-5-methyl-cis,cis-muconic semialdehyde  (cytosol)

5. rxn03704, EC 1.13.11.2
   O2 + 3-Vinylcatechol → H+ + 2-Hydroxy-6-oxoocta-2,4,7-trienoate  (cytosol)

6. rxn03706, EC 1.13.11.2
   O2 + 4-Chlorocatechol → H+ + 5-Chloro-2-hydroxymuconic semialdehyde  (cytosol)

7. 2,3-dihydroxybenzenesulfonate 2,3-dioxygenase, EC 1.13.11.2
   H2O + O2 + 3-Sulfocatechol → 2 H+ + Sulfite + 2-Hydroxymuconate  (cytosol)